Pathway: Selenocompound metabolism - Tolypothrix sp. PCC 7712
KEGG pathway toz00450
Organism: Tolypothrix sp. PCC 7712 (Prokaryotes > Bacteria > Cyanobacteriota > Tolypothrix)
Derived from the reference map by orthology, which does not show that the pathway is active here.
Class: Metabolism > Metabolism of other amino acids

[Reactions]
- L-Selenocysteine => L-Alanine + Hydrogen selenide. L-Selenocysteine + Reduced acceptor <=> Hydrogen selenide + L-Alanine + Acceptor (R03599, EC 4.4.1.16). Catalysed by cysteine desulfurase / selenocysteine lyase: HGR01_14980.
- Selenate => Adenylyl selenate. ATP + Selenate <=> Diphosphate + Adenylyl selenate (R04929, EC 2.7.7.4). Catalysed by sulfate adenylyltransferase: sat (HGR01_13360).
- Selenohomocysteine => L-Selenomethionine. Selenohomocysteine + 5-Methyltetrahydropteroyltri-L-glutamate <=> L-Selenomethionine + Tetrahydropteroyltri-L-glutamate (R09365, EC 2.1.1.13). Catalysed by 5-methyltetrahydrofolate--homocysteine methyltransferase: metH (HGR01_35610).
- L-Selenomethionine => Selenomethionyl-tRNA(Met). ATP + L-Selenomethionine + tRNA(Met) <=> AMP + Diphosphate + Selenomethionyl-tRNA(Met) (R04773, EC 6.1.1.10). Catalysed by methionyl-tRNA synthetase: HGR01_06625.
- Selenite => Hydrogen selenide. Hydrogen selenide + 3 NADP+ + 3 H2O <=> Selenite + 3 NADPH + 5 H+ (R03596, EC 1.8.1.9). Catalysed by thioredoxin reductase (NADPH): trxB (HGR01_06900), HGR01_09300.
- Methylselenic acid => Methaneselenol. 2 NADPH + 2 H+ + Methylselenic acid <=> 2 NADP+ + 2 H2O + Methaneselenol (R09372, EC 1.8.1.9). Catalysed by thioredoxin reductase (NADPH): trxB, HGR01_09300.
